One subsystem of blankName (saracardoso/Metabolic_Models), a genome-scale metabolic model of Homo sapiens: 21 reactions and 45 genes.

1. MAR00153, EC 6.2.1.17, 6.2.1.1, 3.1.2.2
   ATP + CoA + propanoate => AMP + PPi + propanoyl-CoA  (cytosol)
   Genes: ACSS3 or ACSS2 or ACSS1
   Evidence: PMID 11013297, 11013297, 10843999, 11150295, 1924964, 2009071, 7341659 Closed in the default model.

2. MAR04331, EC 6.2.1.17, 6.2.1.1
   AMP + H+ + propanoyl-CoA => CoA + propinol adenylate  (cytosol)
   Genes: ACSS3 or ACSS2 or ACSS1
   Evidence: PMID 10843999, 1924964, 2009071, 2884217, 7341659 Closed in the default model.

3. MAR08078
   H2O + OAA + propanoyl-CoA => 2-methylcitrate + CoA + H+  (cytosol)

4. MAR03800, EC 1.2.7.2
   2-oxobutyrate + CoA + NAD+ => CO2 + NADH + propanoyl-CoA  (mitochondria)
   Genes: BCKDHB and DLD and DBT and BCKDHA
   Evidence: PMID 2649080, 283398, 3718468, 9381974 Closed in the default model.

5. MAR03212, EC 1.3.99.3
   FAD + propanoyl-CoA => acrylyl-CoA + FADH2  (mitochondria)
   Genes: ACAD10 or ACADM or ACADS or ACAD8 or ACAD9 or ACADSB or ACAD11 Closed in the default model.

6. MAR03797, EC 6.2.1.17
   AMP + PPi + propanoyl-CoA => ATP + CoA + propanoate  (mitochondria)
   Genes: ACSS3 or ACSS2 or ACSS1
   Evidence: PMID 10843999, 11150295, 1924964, 2009071, 7341659 Closed in the default model.

7. MAR04460, EC 6.2.1.1, 6.2.1.17
   ATP + H+ + propanoate => PPi + propinol adenylate  (mitochondria)
   Genes: ACSS3 or ACSS2 or ACSS1
   Evidence: PMID 10843999, 1924964, 2009071, 2884217, 7341659 Closed in the default model.

8. Formation of 2-Methyl-3-Oxo-Valeryl Coa, EC 2.3.1.9
   2 propanoyl-CoA <=> CoA + 2-Methyl-3-Oxo-Valeryl Coenzyme A  (mitochondria)
   Genes: ACAT1

9. Formation of 2-Methyl-3-Oxo-Valerate
   H2O + 2-Methyl-3-Oxo-Valeryl Coenzyme A => CoA + H+ + 2-Methyl-3-Oxo-Valerate  (mitochondria)

10. MAR04105, EC 4.1.1.9
   H+ + malonyl-CoA => acetyl-CoA + CO2  (cytosol)
   Genes: MLYCD
   Evidence: PMID 101148, 10455107, 15003260, 4180063, 4731972, 5578610, 9869665

11. MAR04106, EC 4.1.1.9
   H+ + malonyl-CoA => acetyl-CoA + CO2  (mitochondria)
   Genes: MLYCD
   Evidence: PMID 101148, 10455107, 15003260, 4180063, 4731972, 5578610, 9869665

12. MAR04107, EC 4.1.1.9
   H+ + malonyl-CoA => acetyl-CoA + CO2  (peroxisome)
   Genes: MLYCD
   Evidence: PMID 101148, 10455107, 15003260, 4180063, 4731972, 5578610, 9869665

13. MAR04459, EC 6.2.1.1, 6.2.1.17
   ATP + H+ + propanoate => PPi + propinol adenylate  (cytosol)
   Genes: ACSS3 or ACSS2 or ACSS1
   Evidence: PMID 10843999, 1924964, 2009071, 2884217, 7341659 Closed in the default model.

14. MAR04464, EC 4.1.1.4
   acetoacetate + H+ => acetone + CO2  (mitochondria)
   Evidence: PMID 4076528, 4624981, 963888

15. MAR04741, EC 3.1.2.4
   3-hydroxypropionyl-CoA + H2O => CoA + H+ + hydracrylate  (mitochondria)
   Genes: HIBCH
   Evidence: PMID 10989434, 8188708, 8824301

16. MAR04497, EC 1.1.1.59
   hydracrylate + NAD+ => 3-oxopropanoate + H+ + NADH  (mitochondria)
   Genes: DHCR24
   Evidence: PMID 13672942

17. MAR04282, EC 1.2.1.18, 1.2.1.27
   3-oxopropanoate + CoA + NAD+ => acetyl-CoA + CO2 + NADH  (mitochondria)
   Genes: ALDH6A1
   Evidence: PMID 10989432, 1527093, 2768248, 4285894

18. MAR09803
   2 H+ + malonyl-CoA + NADPH => H2O + NADP+ + 3-oxopropionyl-CoA  (mitochondria) Closed in the default model.

19. MAR09804, EC 1.1.1.-
   3-hydroxypropionyl-CoA + NADP+ => H+ + NADPH + 3-oxopropionyl-CoA  (mitochondria)
   Genes: HSD17B14 or HSD3B7 or DHRS2 or HTATIP2 or RDH10 or MDH1B or RDH12 or CBR4 or CTBP1 or RDH13 or BDH2 or HSD11B1L or SDR9C7 or SDR16C5 or HSD11B2 or SDR42E2 or SDR42E1 or WWOX or AKR1C1 or ADH5 or AKR1B10 or HSD17B11 or AKR1C4 or HSD17B8 or AKR1B15 or RDH14 Closed in the default model.

20. Acetate Coenzyme A Ligase (ADP-Forming), EC 6.2.1.13
   ATP + CoA + propanoate => ADP + Pi + propanoyl-CoA  (cytosol)
   Genes: ACSS2
   Evidence: PMID 10843999

21. Formation of 2-Methyl-3-Hydroxy-Valerate
   H+ + NADH + 2-Methyl-3-Oxo-Valerate <=> NAD+ + 2-Methyl-3-Hydroxy-Valerate  (cytosol)

Genes: ACSS3, ACSS2, ACSS1, ACAD10, ACADM, ACADS, ACAD8, ACAD9, ACADSB, ACAD11, BCKDHB, DLD, DBT, BCKDHA, MLYCD, ALDH6A1, DHCR24, HIBCH, HSD17B14, HSD3B7, DHRS2, HTATIP2, RDH10, MDH1B, RDH12, CBR4, CTBP1, RDH13, BDH2, HSD11B1L, SDR9C7, SDR16C5, HSD11B2, SDR42E2, SDR42E1, WWOX, AKR1C1, ADH5, AKR1B10, HSD17B11, AKR1C4, HSD17B8, AKR1B15, RDH14, ACAT1

Subsystem: Propanoate metabolism